4-coumarate degradation (anaerobic) in an organism or community that the file does not name
Subsystem of MAG1 (Sahak212/metabolic_models), a genome-scale metabolic model of an organism or community that the file does not name. It holds 3 reactions and 5 genes.

1. 4-Hydroxybenzoate:CoA ligase (AMP-forming), EC 6.2.1.27
   ATP + CoA + 4-Hydroxybenzoate -> AMP + PPi + 4-Hydroxybenzoyl-CoA  (cytosol)
   Genes: gnl_Prokka_MAG1_2_452961_451369 or gnl_Prokka_MAG1_2_134096_135685 or gnl_Prokka_MAG1_2_780874_782766 or gnl_Prokka_MAG1_2_66796_68646

2. vanillin:NAD oxidoreductase, EC 1.2.1.67
   H2O + NAD + Vanillin -> 2 H+ + NADH + Vanillate  (cytosol)
   Genes: gnl_Prokka_MAG1_2_1930216_1931697

3. Vanillin: NAD oxidoreductase (34dhbald), EC 1.2.1.67
   H2O + NAD + Protocatechualdehyde <-> H+ + NADH + Protocatechuate  (cytosol)
   Genes: gnl_Prokka_MAG1_2_1930216_1931697